A KEGG organism pathway
Organism: Mauremys reevesii (Reeves's turtle) (Eukaryotes > Animals > Reptiles > Testudines) (part 9 of 14)
Projected from a reference pathway through KEGG orthologs, so not all of it need apply to this organism.

[Further reactions]
Methanethiol <=> Hydrogen sulfide. Methanethiol + Oxygen + H2O <=> Hydrogen sulfide + Formaldehyde + Hydrogen peroxide (R01851, EC 1.8.3.4). Catalysed by methanethiol oxidase: SELENBP1 (120390049).
Thiosulfate <=> Sulfite. Thiosulfate + Cyanide ion <=> Sulfite + Thiocyanate (R01931, EC 2.8.1.1). Catalysed by thiosulfate/3-mercaptopyruvate sulfurtransferase: MPST, TST.
ADP <=> AMP. ADP + H2O <=> AMP + Orthophosphate (R00122, EC 3.6.1.5). Catalysed by apyrase: ENTPD1, 120386571, 120386589, 120386878, ENTPD3.
AMP <=> Adenosine. ATP + Adenosine <=> ADP + AMP (R00185, EC 2.7.1.20). Catalysed by adenosine kinase: ADK (120409283).
Adenosine <=> Adenine. Adenosine + Orthophosphate <=> Adenine + alpha-D-Ribose 1-phosphate (R01561, EC 2.4.2.1). Catalysed by purine-nucleoside phosphorylase: PNP; purine-nucleoside/S-methyl-5'-thioadenosine phosphorylase / adenosine deaminase: LACC1.
AMP <=> Adenine. AMP + Diphosphate <=> Adenine + 5-Phospho-alpha-D-ribose 1-diphosphate (R00190, EC 2.4.2.7). Catalysed by adenine phosphoribosyltransferase: APRT (120384172).
P1,P4-Bis(5'-adenosyl)tetraphosphate <=> ATP. P1,P4-Bis(5'-adenosyl)tetraphosphate + H2O <=> ATP + AMP (R00184, EC 3.6.1.17). Catalysed by bis(5'-nucleosidyl)-tetraphosphatase: NUDT2 (120408480).
ATP <=> AMP. ATP + H2O <=> AMP + Diphosphate (R00087, EC 3.6.1.9). Catalysed by ectonucleotide pyrophosphatase/phosphodiesterase family member 1/3: ENPP3, ENPP1.
ATP <=> 3',5'-Cyclic AMP. ATP <=> 3',5'-Cyclic AMP + Diphosphate (R00089, EC 4.6.1.1). Catalysed by adenylate cyclase 1: ADCY1; adenylate cyclase 2: ADCY2; adenylate cyclase 3: ADCY3; adenylate cyclase 4: ADCY4; adenylate cyclase 5: ADCY5; adenylate cyclase 6: ADCY6; adenylate cyclase 7: ADCY7; adenylate cyclase 8: ADCY8; adenylate cyclase 9: ADCY9; adenylate cyclase 10: ADCY10, 120405152.
3',5'-Cyclic AMP <=> AMP. 3',5'-Cyclic AMP + H2O <=> AMP (R00191, EC 3.1.4.17, 3.1.4.53). Catalysed by cAMP-specific phosphodiesterase 4: PDE4B (120370327), PDE4A (120390948), PDE4C (120391812), PDE4D (120407520); cGMP-inhibited 3',5'-cyclic phosphodiesterase B: PDE3B; dual 3',5'-cyclic-AMP and -GMP phosphodiesterase 11: PDE11A; calcium/calmodulin-dependent 3',5'-cyclic nucleotide phosphodiesterase: LOC120374419, PDE1B, PDE1C; cGMP-dependent 3',5'-cyclic phosphodiesterase: PDE2A; high affinity cAMP-specific 3',5'-cyclic phosphodiesterase 7: PDE7A (120398047), PDE7B (120400690); high affinity cAMP-specific and IBMX-insensitive 3',5'-cyclic phosphodiesterase 8: PDE8A (120373131), PDE8B (120407320); cAMP and cAMP-inhibited cGMP 3',5'-cyclic phosphodiesterase 10: PDE10A; cGMP-inhibited 3',5'-cyclic phosphodiesterase A: PDE3A.
dATP <=> dADP. dATP + Pyruvate <=> dADP + Phosphoenolpyruvate (R01138, EC 2.7.1.40). Catalysed by pyruvate kinase: PKM; pyruvate kinase isozymes R/L: PKLR.
dADP <=> dAMP. ATP + dAMP <=> ADP + dADP (R01547, EC 2.7.4.3). Catalysed by adenylate kinase: AK4, AK5, 120379411, AK1, AK8, AK2, 120391012, AK7; adenylate kinase: AK6; adenylate/nucleoside-diphosphate kinase: AK9.
dAMP <=> Deoxyadenosine. dAMP + H2O <=> Deoxyadenosine + Orthophosphate (R02088, EC 3.1.3.5, 3.1.3.89). Catalysed by 5'-nucleotidase: NT5C2, NT5M, NT5C, NT5C1A, LOC120399064, LOC120400685, LOC120405363, LOC120408137; 5'-deoxynucleotidase: HDDC2; 5'-nucleotidase: NT5E.
Deoxyadenosine <=> Deoxyinosine. Deoxyadenosine + H2O <=> Deoxyinosine + Ammonia (R02556, EC 3.5.4.4). Catalysed by adenosine deaminase: 120380750, 120380751; adenosine deaminase CECR1: ADA2.
Deoxyadenosine <=> Adenine. Deoxyadenosine + Orthophosphate <=> Adenine + 2-Deoxy-D-ribose 1-phosphate (R02557, EC 2.4.2.1). Catalysed by purine-nucleoside phosphorylase: PNP.
dAMP <=> Deoxyadenosine. ATP + Deoxyadenosine <=> ADP + dAMP (R02089, EC 2.7.1.76). Catalysed by deoxycitidine/deoxyadenosine/deoxyguanosine kinase: DCK.
Sulfite <=> Sulfate. Sulfite + Oxygen + H2O <=> Sulfate + Hydrogen peroxide (R00533, EC 1.8.3.1). Catalysed by sulfite oxidase: SUOX (120390804).
Hydrogen sulfide <=> S-Sulfanylglutathione. Hydrogen sulfide + Glutathione + Quinone <=> S-Sulfanylglutathione + Hydroquinone (R11929, EC 1.8.5.8). Catalysed by eukaryotic sulfide quinone oxidoreductase: SQOR (120374016).
S-Sulfanylglutathione <=> Sulfite. S-Sulfanylglutathione + Oxygen + H2O <=> Glutathione + Sulfite (R08678, EC 1.13.11.18). Catalysed by sulfur dioxygenase: 120390485, ETHE1 (120390717).
Cob(I)yrinate a,c diamide <=> Adenosyl cobyrinate a,c diamide. Cob(I)yrinate a,c diamide + ATP <=> Adenosyl cobyrinate a,c diamide + Triphosphate (R05220, EC 2.5.1.17). Catalysed by cob(I)alamin adenosyltransferase: MMAB.
1-(5'-Phosphoribosyl)-5-amino-4-imidazolecarboxamide <=> 5-Amino-4-imidazolecarboxyamide. 1-(5'-Phosphoribosyl)-5-amino-4-imidazolecarboxamide + Diphosphate <=> 5-Amino-4-imidazolecarboxyamide + 5-Phospho-alpha-D-ribose 1-diphosphate (R04378, EC 2.4.2.7). Catalysed by adenine phosphoribosyltransferase: APRT.
Hypoxanthine <=> Deoxyinosine. Deoxyinosine + Orthophosphate <=> Hypoxanthine + 2-Deoxy-D-ribose 1-phosphate (R02748, EC 2.4.2.1). Catalysed by purine-nucleoside phosphorylase: PNP.
IMP <=> Hypoxanthine. IMP + Diphosphate <=> Hypoxanthine + 5-Phospho-alpha-D-ribose 1-diphosphate (R01132, EC 2.4.2.8). Catalysed by hypoxanthine phosphoribosyltransferase: HPRT1.
IMP <=> GMP. IMP + Ammonia + NADP+ <=> GMP + NADPH + H+ (R01134, EC 1.7.1.7). Catalysed by GMP reductase: GMPR2 (120381018), GMPR (120396504).
Dimethylallyl diphosphate <=> tRNA containing 6-isopentenyladenosine. Dimethylallyl diphosphate + tRNA adenine <=> Diphosphate + tRNA containing 6-isopentenyladenosine (R01122, EC 2.5.1.75). Catalysed by tRNA dimethylallyltransferase: TRIT1 (120389066).
3-Methyl-2-oxobutanoic acid <=> [Dihydrolipoyllysine-residue (2-methylpropanoyl)transferase] S-(2-methylpropanoyl)dihydrolipoyllysine. 3-Methyl-2-oxobutanoic acid + Enzyme N6-(lipoyl)lysine <=> [Dihydrolipoyllysine-residue (2-methylpropanoyl)transferase] S-(2-methylpropanoyl)dihydrolipoyllysine + CO2 (R01701, EC 1.2.4.4). Catalysed by 2-oxoisovalerate dehydrogenase E1 component subunit alpha: BCKDHA; 2-oxoisovalerate dehydrogenase E1 component subunit beta: BCKDHB.
2-Oxobutanoate <=> 2-(alpha-Hydroxypropyl)thiamine diphosphate. 2-Oxobutanoate + Thiamin diphosphate <=> 2-(alpha-Hydroxypropyl)thiamine diphosphate + CO2 (R10996, EC 1.2.4.4). Catalysed by 2-oxoisovalerate dehydrogenase E1 component subunit alpha: BCKDHA; 2-oxoisovalerate dehydrogenase E1 component subunit beta: BCKDHB.
2-(alpha-Hydroxypropyl)thiamine diphosphate <=> Enzyme N6-(S-propyldihydrolipoyl)lysine. 2-(alpha-Hydroxypropyl)thiamine diphosphate + Enzyme N6-(lipoyl)lysine <=> Enzyme N6-(S-propyldihydrolipoyl)lysine + Thiamin diphosphate (R10997, EC 1.2.4.4). Catalysed by 2-oxoisovalerate dehydrogenase E1 component subunit alpha: BCKDHA; 2-oxoisovalerate dehydrogenase E1 component subunit beta: BCKDHB.
(S)-3-Methyl-2-oxopentanoic acid <=> [Dihydrolipoyllysine-residue (2-methylpropanoyl)transferase] S-(2-methylbutanoyl)dihydrolipoyllysine. (S)-3-Methyl-2-oxopentanoic acid + Enzyme N6-(lipoyl)lysine <=> [Dihydrolipoyllysine-residue (2-methylpropanoyl)transferase] S-(2-methylbutanoyl)dihydrolipoyllysine + CO2 (R04225, EC 1.2.4.4). Catalysed by 2-oxoisovalerate dehydrogenase E1 component subunit alpha: BCKDHA; 2-oxoisovalerate dehydrogenase E1 component subunit beta: BCKDHB.
(S)-2-Methylbutanoyl-CoA <=> [Dihydrolipoyllysine-residue (2-methylpropanoyl)transferase] S-(2-methylbutanoyl)dihydrolipoyllysine. (S)-2-Methylbutanoyl-CoA + Enzyme N6-(dihydrolipoyl)lysine <=> CoA + [Dihydrolipoyllysine-residue (2-methylpropanoyl)transferase] S-(2-methylbutanoyl)dihydrolipoyllysine (R03174, EC 2.3.1.168). Catalysed by 2-oxoisovalerate dehydrogenase E2 component (dihydrolipoyl transacylase): DBT.
D-Fructose <=> D-Fructose 6-phosphate. ATP + D-Fructose <=> ADP + D-Fructose 6-phosphate (R00760, EC 2.7.1.1). Catalysed by hexokinase: HK3, LOC120397750, HK1, HKDC1.
D-Fructose <=> D-Fructose 1-phosphate. ATP + D-Fructose <=> ADP + D-Fructose 1-phosphate (R00866, EC 2.7.1.3). Catalysed by ketohexokinase: KHK (120402357).
D-Fructose 1-phosphate <=> Glycerone phosphate. D-Fructose 1-phosphate <=> Glycerone phosphate + D-Glyceraldehyde (R02568, EC 4.1.2.13). Catalysed by fructose-bisphosphate aldolase, class I: ALDOC, ALDOA, ALDOB.
alpha-D-Glucose <=> beta-D-Glucose (R01602, EC 5.1.3.3). Catalysed by aldose 1-epimerase: GALM.
beta-D-Glucose <=> beta-D-Glucose 6-phosphate. ATP + beta-D-Glucose <=> ADP + beta-D-Glucose 6-phosphate (R01600, EC 2.7.1.1, 2.7.1.2). Catalysed by hexokinase: HK3, LOC120397750, HK1, HKDC1; glucokinase: GCK.
beta-D-Glucose <=> beta-D-Glucose 6-phosphate. beta-D-Glucose + ADP <=> beta-D-Glucose 6-phosphate + AMP (R09086, EC 2.7.1.147). Catalysed by ADP-dependent glucokinase: ADPGK.
alpha-D-Glucose <=> Dextrin. Dextrin + H2O <=> D-Glucose + Dextrin (R01791, EC 3.2.1.3). Catalysed by maltase-glucoamylase: SI (120371851).
alpha-D-Glucose 6-phosphate <=> alpha-D-Glucose. alpha-D-Glucose 6-phosphate + H2O <=> alpha-D-Glucose + Orthophosphate (R01788, EC 3.1.3.9). Catalysed by glucose-6-phosphatase: G6PC2 (120374971), G6PC3 (120392007), LOC120392055 (120392055), LOC120392059 (120392059), LOC120392060 (120392060).
(Man)1 (Ser/Thr)1 <=> (GlcNAc)1 (Man)1 (Ser/Thr)1. UDP-N-acetyl-D-glucosamine + G13027 <=> UDP + G13026 (R07619, EC 2.4.1.-). Catalysed by beta-1,2-N-acetylglucosaminyltransferase: POMGNT1 (120370480).
(GlcNAc)1 (Man)1 (Ser/Thr)1 <=> (GlcNAc)2 (Man)1 (Ser/Thr)1. UDP-N-acetyl-D-glucosamine + G13026 <=> UDP + G13028 (R07621, EC 2.4.1.-). Catalysed by mannosyl alpha-1,6-glycoprotein beta-1,6-N-acetyl-glucosaminyltransferase, isozyme B: MGAT5B.
CTP <=> CMP. CTP + H2O <=> CMP + Diphosphate (R00515, EC 3.6.1.9, 3.6.1.-). Catalysed by ectonucleotide pyrophosphatase/phosphodiesterase family member 1/3: ENPP3, ENPP1; putative bifunctional nucleoside triphosphate pyrophosphatase / methyltransferase: ASMTL (120399546).
CMP <=> Cytidine. CMP + H2O <=> Cytidine + Orthophosphate (R00511, EC 3.1.3.5, 3.1.3.91). Catalysed by 5'-nucleotidase: NT5C2, NT5M, NT5C, NT5C1A, LOC120399064, LOC120400685, LOC120405363, LOC120408137; 5'-nucleotidase: NT5E; 7-methylguanosine nucleotidase: NT5C3B (120392096), NT5C3A (120398867).
Cytidine <=> Uridine. Cytidine + H2O <=> Uridine + Ammonia (R01878, EC 3.5.4.5). Catalysed by cytidine deaminase: CDA (120387761).
Malonate <=> Malonyl-CoA. ATP + Malonate + CoA <=> AMP + Diphosphate + Malonyl-CoA (R12300, EC 6.2.1.76, 6.2.1.-). Catalysed by malonyl-CoA/methylmalonyl-CoA synthetase: ACSF3.
Uracil <=> Pseudouridine 5'-phosphate. Uracil + D-Ribose 5-phosphate <=> Pseudouridine 5'-phosphate + H2O (R01055, EC 4.2.1.70). Catalysed by pseudouridylate synthase / pseudouridine kinase: 120381329.
CMP <=> Cytidine. ATP + Cytidine <=> ADP + CMP (R00513, EC 2.7.1.48). Catalysed by uridine kinase: UCK2 (120370422), UCKL1 (120380571), UCK1 (120386931), LOC120401520 (120401520).
CMP <=> Cytidine. UTP + Cytidine <=> UDP + CMP (R00516). Catalysed by uridine kinase: UCK2, UCKL1, UCK1, LOC120401520.
CMP <=> Cytidine. GTP + Cytidine <=> GDP + CMP (R00517, EC 2.7.1.48). Catalysed by uridine kinase: UCK2, UCKL1, UCK1, LOC120401520.
CMP <=> Cytidine. dATP + Cytidine <=> dADP + CMP (R01548). Catalysed by uridine kinase: UCK2, UCKL1, UCK1, LOC120401520.
CMP <=> Cytidine. dGTP + Cytidine <=> dGDP + CMP (R02091). Catalysed by uridine kinase: UCK2, UCKL1, UCK1, LOC120401520.
CMP <=> Cytidine. dCTP + Cytidine <=> dCDP + CMP (R02371). Catalysed by uridine kinase: UCK2, UCKL1, UCK1, LOC120401520.
CMP <=> Cytidine. dUTP + Cytidine <=> dUDP + CMP (R02372). Catalysed by uridine kinase: UCK2, UCKL1, UCK1, LOC120401520.
CTP <=> CDP. CTP + H2O <=> CDP + Orthophosphate (R00569, EC 3.6.1.5). Catalysed by apyrase: ENTPD1, 120386571, 120386589, 120386878, ENTPD3.
CDP <=> CMP. ATP + CMP <=> ADP + CDP (R00512, EC 2.7.4.14). Catalysed by UMP-CMP kinase: CMPK1; UMP-CMP kinase 2, mitochondrial: CMPK2.
CDP <=> CMP. CDP + H2O <=> CMP + Orthophosphate (R00514, EC 3.6.1.5). Catalysed by apyrase: ENTPD1, 120386571, 120386589, 120386878, ENTPD3.
dCTP <=> dCMP. dCTP + H2O <=> dCMP + Diphosphate (R01668, EC 3.6.1.12). Catalysed by dCTP diphosphatase: DCTPP1 (120403349).
UTP <=> UDP. UTP + H2O <=> UDP + Orthophosphate (R00159, EC 3.6.1.5). Catalysed by apyrase: ENTPD1, 120386571, 120386589, 120386878, ENTPD3.
dUDP <=> dUMP. ATP + dUMP <=> ADP + dUDP (R02098, EC 2.7.4.9). Catalysed by dTMP kinase: DTYMK.
dUMP <=> dCMP. dCMP + H2O <=> dUMP + Ammonia (R01663, EC 3.5.4.12). Catalysed by dCMP deaminase: DCTD (120405564).
L-Lysine + Biotin <=> Biocytin. Biocytin + H2O <=> Biotin + L-Lysine (R01077, EC 3.5.1.12). Catalysed by biotinidase: BTD (120398935).
D-Proline <=> 1-Pyrroline-2-carboxylate. D-Proline + Oxygen <=> 1-Pyrroline-2-carboxylate + Hydrogen peroxide (R02894, EC 1.4.3.3). Catalysed by D-amino-acid oxidase: DAO.
Cadaverine <=> 5-Aminopentanal. Cadaverine + H2O + Oxygen <=> 5-Aminopentanal + Ammonia + Hydrogen peroxide (R06740, EC 1.4.3.21). Catalysed by primary-amine oxidase: AOC3 (120392047), LOC120392048 (120392048).
(S)-2,3,4,5-Tetrahydropyridine-2-carboxylate <=> L-Pipecolate. L-Pipecolate + Oxygen <=> (S)-2,3,4,5-Tetrahydropyridine-2-carboxylate + Hydrogen peroxide (R02204, EC 1.5.3.7). Catalysed by sarcosine oxidase / L-pipecolate oxidase: PIPOX.
L-Serine <=> D-Serine (R00589, EC 5.1.1.18). Catalysed by serine racemase: SRR (120387501).
L-Serine <=> Dehydroalanine. L-Serine <=> Dehydroalanine + H2O (R00590, EC 4.3.1.17). Catalysed by L-serine/L-threonine ammonia-lyase: SDSL, 120385934.
L-Serine <=> L-Cysteine. L-Serine + Hydrogen sulfide <=> L-Cysteine + H2O (R00891, EC 4.2.1.22). Catalysed by cystathionine beta-synthase: LOC120388810, LOC120405958.
L-Serine <=> 5,10-Methylenetetrahydromethanopterin. L-Serine + 5,6,7,8-Tetrahydromethanopterin <=> 5,10-Methylenetetrahydromethanopterin + Glycine + H2O (R09099, EC 2.1.2.1). Catalysed by glycine hydroxymethyltransferase: SHMT1, SHMT2.
Chitin <=> N-Acetyl-D-glucosamine. Chitin + H2O <=> N-Acetyl-D-glucosamine + Chitin (R01206, EC 3.2.1.14). Catalysed by chitinase: 120404323, 120404374, 120405014, 120405075, 120405076, 120405077, 120405078.
N-Acetyl-D-glucosamine <=> N-Acetyl-D-mannosamine (R01207, EC 5.1.3.8). Catalysed by N-acylglucosamine 2-epimerase: RENBP (120388954).
Chitin <=> Chitobiose. Chitin + H2O <=> Chitobiose + Chitin (R02334, EC 3.2.1.14). Catalysed by chitinase: 120404323, 120404374, 120405014, 120405075, 120405076, 120405077, 120405078.
Chitobiose <=> N-Acetyl-D-glucosamine. Chitobiose + H2O <=> 2 N-Acetyl-D-glucosamine (R00022, EC 3.2.1.52). Catalysed by hexosaminidase: HEXA, HEXB.
Uroporphyrinogen I <=> Coproporphyrinogen I. Uroporphyrinogen I <=> Coproporphyrinogen I + 4 CO2 (R04972, EC 4.1.1.37). Catalysed by uroporphyrinogen decarboxylase: UROD.
Heme <=> Biliverdin. Heme + 3 [Reduced NADPH---hemoprotein reductase] + 3 Oxygen <=> Biliverdin + CO + Fe2+ + 3 [Oxidized NADPH---hemoprotein reductase] + 3 H2O (R00311, EC 1.14.14.18). Catalysed by heme oxygenase 1: HMOX1 (120371148); heme oxygenase 2: HMOX2 (120373614).
Heme <=> Cytochrome c. Cytochrome c <=> Apocytochrome c + Heme (R02480, EC 4.4.1.17). Catalysed by cytochrome c heme-lyase: TLCD4 (120370413).
Heme <=> Heme O. Heme + H2O + trans,trans-Farnesyl diphosphate <=> Heme O + Diphosphate (R07411, EC 2.5.1.141). Catalysed by heme o synthase: 120383687.
Heme O <=> Heme A. Heme O + H2O + 2 Acceptor <=> Heme A + 2 Reduced acceptor (R07412, EC 1.17.99.9). Catalysed by heme a synthase: COX15 (120368954).
L-Proline <=> Hydroxyproline. L-Proline + 2-Oxoglutarate + Oxygen <=> Hydroxyproline + Succinate + CO2 (R01252, EC 1.14.11.2). Catalysed by prolyl 4-hydroxylase: P4HA1 (120368673), P4HA2 (120370763), P4HA3 (120373956).
Hydroxyproline <=> L-1-Pyrroline-3-hydroxy-5-carboxylate. Hydroxyproline + NAD+ <=> L-1-Pyrroline-3-hydroxy-5-carboxylate + NADH + H+ (R03291, EC 1.5.1.2). Catalysed by pyrroline-5-carboxylate reductase: PYCR1, PYCR3.
Hydroxyproline <=> L-1-Pyrroline-3-hydroxy-5-carboxylate. Hydroxyproline + NADP+ <=> L-1-Pyrroline-3-hydroxy-5-carboxylate + NADPH + H+ (R03293, EC 1.5.1.2). Catalysed by pyrroline-5-carboxylate reductase: PYCR1, PYCR3.
Hydroxyproline <=> L-1-Pyrroline-3-hydroxy-5-carboxylate. Hydroxyproline + Quinone <=> L-1-Pyrroline-3-hydroxy-5-carboxylate + Hydroquinone (R03295, EC 1.5.5.3). Catalysed by hydroxyproline dehydrogenase: PRODH2 (120404560).
alpha-D-Ribose 1-phosphate <=> D-Ribose 5-phosphate (R01057, EC 5.4.2.2, 5.4.2.7). Catalysed by phosphoglucomutase: PGM1; phosphoglucomutase / phosphopentomutase: PGM2.
UMP <=> UTP. UTP + H2O <=> UMP + Diphosphate (R00662, EC 3.6.1.9, 3.6.1.-). Catalysed by ectonucleotide pyrophosphatase/phosphodiesterase family member 1/3: ENPP3, ENPP1; putative bifunctional nucleoside triphosphate pyrophosphatase / methyltransferase: ASMTL.
UMP <=> Uridine. UMP + H2O <=> Uridine + Orthophosphate (R00963, EC 3.1.3.5). Catalysed by 5'-nucleotidase: NT5C2, NT5M, NT5C, NT5C1A, LOC120399064, LOC120400685, LOC120405363, LOC120408137; 5'-nucleotidase: NT5E.
UMP <=> Uridine. UTP + Uridine <=> UDP + UMP (R00967). Catalysed by uridine kinase: UCK2, UCKL1, UCK1, LOC120401520.
UMP <=> Uridine. GTP + Uridine <=> GDP + UMP (R00968, EC 2.7.1.48). Catalysed by uridine kinase: UCK2, UCKL1, UCK1, LOC120401520.
UMP <=> Uridine. ITP + Uridine <=> IDP + UMP (R00970). Catalysed by uridine kinase: UCK2, UCKL1, UCK1, LOC120401520.
UMP <=> Uridine. dGTP + Uridine <=> dGDP + UMP (R01880). Catalysed by uridine kinase: UCK2, UCKL1, UCK1, LOC120401520.
UMP <=> Uridine. dTTP + Uridine <=> dTDP + UMP (R02097). Catalysed by uridine kinase: UCK2, UCKL1, UCK1, LOC120401520.
UMP <=> Uridine. dCTP + Uridine <=> dCDP + UMP (R02327). Catalysed by uridine kinase: UCK2, UCKL1, UCK1, LOC120401520.
UMP <=> Uridine. dUTP + Uridine <=> dUDP + UMP (R02332). Catalysed by uridine kinase: UCK2, UCKL1, UCK1, LOC120401520.
Riboflavin <=> FMN. FMN + H2O <=> Riboflavin + Orthophosphate (R00548, EC 3.1.3.2). Catalysed by tartrate-resistant acid phosphatase type 5: ACP5 (120391485); low molecular weight phosphotyrosine protein phosphatase: ACP1; lysosomal acid phosphatase: ACP2 (120403278).
FAD <=> FMN. FAD + H2O <=> AMP + FMN (R00160, EC 3.6.1.9). Catalysed by ectonucleotide pyrophosphatase/phosphodiesterase family member 1/3: ENPP3, ENPP1.
Thiamin diphosphate <=> Thiamin monophosphate. Thiamin diphosphate + H2O <=> Thiamin monophosphate + Orthophosphate (R00615, EC 3.6.1.15). Catalysed by nucleoside-triphosphatase: NTPCR.
Thiamin diphosphate <=> Thiamin triphosphate. Thiamin triphosphate + H2O <=> Thiamin diphosphate + Orthophosphate (R00618, EC 3.6.1.28). Catalysed by thiamine-triphosphatase: THTPA (120380528).
Thiamin diphosphate <=> Thiamin triphosphate. Thiamin diphosphate + ADP <=> Thiamin triphosphate + AMP (R11319, EC 2.7.4.3). Catalysed by adenylate kinase: AK4, AK5, 120379411, AK1, AK8, AK2, 120391012, AK7.
1-Phosphatidyl-D-myo-inositol <=> Inositol 1-phosphate. 1-Phosphatidyl-D-myo-inositol + H2O <=> Inositol 1-phosphate + 1,2-Diacyl-sn-glycerol (R03332, EC 3.1.4.11). Catalysed by phosphatidylinositol phospholipase C, gamma-1: PLCG1, LOC120395123, LOC120398927; phosphatidylinositol phospholipase C, delta: PLCD4, PLCD3, PLCD1; phosphatidylinositol phospholipase C, beta: PLCB4, PLCB1, PLCB2, PLCB3; phosphatidylinositol phospholipase C, gamma-2: PLCG2; phosphatidylinositol phospholipase C, epsilon: PLCE1; phosphatidylinositol phospholipase C, zeta: PLCZ1; phosphatidylinositol phospholipase C, eta: PLCH1, PLCH2.
Inositol 1-phosphate <=> myo-Inositol. Inositol 1-phosphate + H2O <=> myo-Inositol + Orthophosphate (R01185, EC 3.1.3.25). Catalysed by myo-inositol-1(or 4)-monophosphatase: IMPA2, IMPA1.
myo-Inositol + CDP-diacylglycerol <=> 1-Phosphatidyl-D-myo-inositol. CDP-diacylglycerol + myo-Inositol <=> CMP + 1-Phosphatidyl-D-myo-inositol (R01802, EC 2.7.8.11). Catalysed by CDP-diacylglycerol--inositol 3-phosphatidyltransferase: CDIPT (120402847).
1-Phosphatidyl-D-myo-inositol <=> 1-Phosphatidyl-1D-myo-inositol 3-phosphate. ATP + 1-Phosphatidyl-D-myo-inositol <=> ADP + 1-Phosphatidyl-1D-myo-inositol 3-phosphate (R03362, EC 2.7.1.137, 2.7.1.154). Catalysed by phosphatidylinositol 3-kinase: PIK3C3 (120408432); phosphatidylinositol-4-phosphate 3-kinase: PIK3C2A (120402992), PIK3C2B (120403823), PIK3C2G (120408032).
1-Phosphatidyl-D-myo-inositol <=> 1-Phosphatidyl-1D-myo-inositol 3-phosphate. 1-Phosphatidyl-1D-myo-inositol 3-phosphate + H2O <=> 1-Phosphatidyl-D-myo-inositol + Orthophosphate (R03363, EC 3.1.3.64, 3.1.3.67). Catalysed by myotubularin: MTM1 (120372379); phosphatidylinositol-3,4,5-trisphosphate 3-phosphatase and dual-specificity protein phosphatase PTEN: PTEN (120409479).
1-Phosphatidyl-D-myo-inositol <=> 1-Phosphatidyl-1D-myo-inositol 4-phosphate. 1-Phosphatidyl-1D-myo-inositol 4-phosphate + H2O <=> 1-Phosphatidyl-D-myo-inositol + Orthophosphate (R11680, EC 3.1.3.-). Catalysed by phosphatidylinositol 4-phosphatase: SACM1L (120398083); phosphatidylinositol 4-phosphatase: INPP5F (120368984).
1-Phosphatidyl-1D-myo-inositol 4-phosphate <=> 1-Phosphatidyl-D-myo-inositol 4,5-bisphosphate. 1-Phosphatidyl-D-myo-inositol 4,5-bisphosphate + H2O <=> 1-Phosphatidyl-1D-myo-inositol 4-phosphate + Orthophosphate (R04404, EC 3.1.3.36). Catalysed by inositol polyphosphate 5-phosphatase INPP5B/F: OCRL (120371730), INPP5B (120389120); inositol polyphosphate 5-phosphatase INPP5E: INPP5E (120387014); synaptojanin: SYNJ1 (120397787), SYNJ2 (120400662).
1-Phosphatidyl-1D-myo-inositol 4-phosphate <=> 1-Phosphatidyl-1D-myo-inositol 3,4-bisphosphate. ATP + 1-Phosphatidyl-1D-myo-inositol 4-phosphate <=> ADP + 1-Phosphatidyl-1D-myo-inositol 3,4-bisphosphate (R05795, EC 2.7.1.154). Catalysed by phosphatidylinositol-4-phosphate 3-kinase: PIK3C2A, PIK3C2B, PIK3C2G.
1-Phosphatidyl-1D-myo-inositol 3,4-bisphosphate <=> 1-Phosphatidyl-1D-myo-inositol 3-phosphate. 1-Phosphatidyl-1D-myo-inositol 3,4-bisphosphate + H2O <=> 1-Phosphatidyl-1D-myo-inositol 3-phosphate + Orthophosphate (R07299, EC 3.1.3.66). Catalysed by inositol polyphosphate-4-phosphatase: INPP4A, INPP4B.
(GlcN)1 (Ino-P)1 <=> 6-(alpha-D-glucosaminyl)-1D-myo-inositol. G00144 + H2O <=> 6-(alpha-D-glucosaminyl)-1D-myo-inositol + Phosphatidate (R06623, EC 3.1.4.50). Catalysed by glycosylphosphatidylinositol phospholipase D: GPLD1 (120396443).
(GlcN)1 (Ino(acyl)-P)1 (Man)3 (EtN)1 (P)1 <=> (GlcN)1 (Ino(acyl)-P)1 (Man)4 (EtN)1 (P)1. Dolichyl phosphate D-mannose + G00149 <=> Dolichyl phosphate + G00140 (R07129, EC 2.4.1.-). Catalysed by GPI mannosyltransferase 4: PIGZ (120372335).
(GlcN)1 (Ino(acyl)-P)1 (Man)4 (EtN)1 (P)1 <=> (GlcN)1 (Ino(acyl)-P)1 (Man)4 (EtN)2 (P)2. Phosphatidylethanolamine + G00140 <=> 1,2-Diacyl-sn-glycerol + G00141 (R05923, EC 2.7.-.-). Catalysed by GPI ethanolamine phosphate transferase 2/3 subunit F: PIGF; GPI ethanolamine phosphate transferase 3 subunit O: PIGO.
(GlcN)1 (Ino(acyl)-P)1 (Man)4 (EtN)2 (P)2 <=> (GlcN)1 (Ino(acyl)-P)1 (Man)4 (EtN)3 (P)3. Phosphatidylethanolamine + G00141 <=> 1,2-Diacyl-sn-glycerol + G00151 (R05924, EC 2.7.-.-). Catalysed by GPI ethanolamine phosphate transferase 2/3 subunit F: PIGF; ethanolamine phosphate transferase 2 subunit G: PIGG.
Menaquinone <=> Menaquinol. Menaquinone + H+ + NADH <=> Menaquinol + NAD+ (R02964, EC 1.6.5.2). Catalysed by NAD(P)H dehydrogenase (quinone): NQO1 (120384862).
2-Polyprenyl-6-methoxyphenol <=> 2-Polyprenyl-6-methoxy-1,4-benzoquinone. 2-Polyprenyl-6-methoxyphenol + Oxygen <=> 2-Polyprenyl-6-methoxy-1,4-benzoquinone + H2O (R08773, EC 1.14.13.-). Catalysed by 4-hydroxy-3-polyprenylbenzoate 5-hydroxylase / 2-methoxy-6-polyprenylphenol 4-hydroxylase: COQ6.
2-Polyprenyl-6-methoxy-1,4-benzoquinone <=> 2-Polyprenyl-3-methyl-6-methoxy-1,4-benzoquinone. 2-Polyprenyl-6-methoxy-1,4-benzoquinone + S-Adenosyl-L-methionine <=> 2-Polyprenyl-3-methyl-6-methoxy-1,4-benzoquinone + S-Adenosyl-L-homocysteine (R08774). Catalysed by 2-methoxy-6-polyprenyl-1,4-benzoquinol methylase: COQ5.
2-Polyprenyl-3-methyl-6-methoxy-1,4-benzoquinone <=> 2-Polyprenyl-3-methyl-5-hydroxy-6-methoxy-1,4-benzoquinone. 2-Polyprenyl-3-methyl-6-methoxy-1,4-benzoquinone + Reduced acceptor + Oxygen <=> 2-Polyprenyl-3-methyl-5-hydroxy-6-methoxy-1,4-benzoquinone + Acceptor + H2O (R08775, EC 1.14.13.-). Catalysed by 3-demethoxyubiquinol 3-hydroxylase: COQ7.
UDP-glucose <=> D-Glucose 1-phosphate. UDP-glucose + H2O <=> UMP + D-Glucose 1-phosphate (R00287, EC 3.6.1.9). Catalysed by ectonucleotide pyrophosphatase/phosphodiesterase family member 1/3: ENPP3, ENPP1.
Sucrose <=> D-Glucose + D-Fructose. Sucrose + H2O <=> D-Fructose + D-Glucose (R00801, EC 3.2.1.20). Catalysed by alpha-glucosidase: 120380997; maltase-glucoamylase: SI; lysosomal alpha-glucosidase: 120373231, GAA (120383165); neutral alpha-glucosidase C: GANC (120403528).
D-Glucose 1-phosphate <=> alpha-D-Glucose 1,6-bisphosphate. 3-Phospho-D-glyceroyl phosphate + D-Glucose 1-phosphate <=> 3-Phospho-D-glycerate + alpha-D-Glucose 1,6-bisphosphate (R01660, EC 2.7.1.106). Catalysed by glucose-1,6-bisphosphate synthase: PGM2L1 (120402766).
alpha,alpha-Trehalose <=> D-Glucose. alpha,alpha-Trehalose + H2O <=> 2 D-Glucose (R00010, EC 3.2.1.28). Catalysed by alpha,alpha-trehalase: TREH (120375717), 120375721.
Cellobiose <=> D-Glucose. Cellobiose + H2O <=> 2 D-Glucose (R00306, EC 3.2.1.21). Catalysed by beta-glucosidase: 120389032; beta-glucosidase: 120406368.
Cellodextrin <=> Cellobiose. Cellodextrin + (n-2) H2O <=> (n-2) D-Glucose + Cellobiose (R02887, EC 3.2.1.21). Catalysed by beta-glucosidase: 120389032; beta-glucosidase: 120406368.
beta-D-Glucoside <=> D-Glucose. beta-D-Glucoside + H2O <=> D-Glucose + ROH (R03527, EC 3.2.1.21). Catalysed by beta-glucosidase: 120389032; beta-glucosidase: 120406368.
UDP-glucuronate <=> D-Glucuronate. UDP-glucuronate + H2O <=> UDP + D-Glucuronate (R08615, EC 2.4.1.17). Catalysed by glucuronosyltransferase: 120374450, 120374494, 120374495, 120375062, 120406053.
D-Glucuronolactone <=> D-Glucarate. D-Glucuronolactone + NAD+ + 2 H2O <=> D-Glucarate + NADH + H+ (R02957, EC 1.2.1.3). Catalysed by aldehyde dehydrogenase (NAD+): ALDH2, ALDH3A2, ALDH16A1; aldehyde dehydrogenase family 9 member A1: ALDH9A1; aldehyde dehydrogenase family 7 member A1: ALDH7A1.
L-Arabitol <=> L-Arabinose. L-Arabitol + NAD+ <=> L-Arabinose + NADH + H+ (R01758, EC 1.1.1.21). Catalysed by aldehyde reductase: 120408529, AKR1B1 (120408610), 120408614.
L-Arabitol <=> L-Arabinose. L-Arabitol + NADP+ <=> L-Arabinose + NADPH + H+ (R01759, EC 1.1.1.21). Catalysed by aldehyde reductase: 120408529, AKR1B1, 120408614.
(GlcNAc)3 (Man)3 (Asn)1 <=> (GlcNAc)3 (LFuc)1 (Man)3 (Asn)1. GDP-L-fucose + G00014 <=> GDP + G10770 (R09319, EC 2.4.1.68). Catalysed by glycoprotein 6-alpha-L-fucosyltransferase: FUT8.
(Gal)1 (GlcNAc)3 (LFuc)1 (Man)3 (Asn)1 <=> (Gal)1 (GlcNAc)2 (LFuc)1 (Man)3 (Asn)1. G13057 + H2O <=> N-Acetyl-D-glucosamine + G13058 (R09323, EC 3.2.1.52). Catalysed by hexosaminidase: 120373004, HEXD (120383219).
Indole-3-acetaldehyde <=> Indole-3-acetate. Indole-3-acetaldehyde + NAD+ + H2O <=> Indole-3-acetate + NADH + H+ (R02678, EC 1.2.1.3). Catalysed by aldehyde dehydrogenase (NAD+): ALDH2, ALDH3A2, ALDH16A1; aldehyde dehydrogenase family 9 member A1: ALDH9A1; aldehyde dehydrogenase family 7 member A1: ALDH7A1.
L-Tryptophan <=> Indolepyruvate. L-Tryptophan + H2O + Oxygen <=> Indolepyruvate + Ammonia + Hydrogen peroxide (R00677, EC 1.4.3.2). Catalysed by L-amino-acid oxidase: 120383048, 120394231.
L-Formylkynurenine <=> Formylanthranilate. L-Formylkynurenine + H2O <=> Formylanthranilate + L-Alanine (R03936, EC 3.7.1.3). Catalysed by kynureninase: KYNU.
Formylanthranilate <=> Anthranilate. Formylanthranilate + H2O <=> Formate + Anthranilate (R00988, EC 3.5.1.9). Catalysed by arylformamidase: AFMID.
Anthranilate <=> L-Kynurenine. L-Kynurenine + H2O <=> Anthranilate + L-Alanine (R00987, EC 3.7.1.3). Catalysed by kynureninase: KYNU.
L-Kynurenine <=> 4-(2-Aminophenyl)-2,4-dioxobutanoate. L-Kynurenine + 2-Oxoglutarate <=> 4-(2-Aminophenyl)-2,4-dioxobutanoate + L-Glutamate (R01956, EC 2.6.1.7). Catalysed by kynurenine---oxoglutarate transaminase / cysteine-S-conjugate beta-lyase / glutamine---phenylpyruvate transaminase: KYAT3; kynurenine/2-aminoadipate aminotransferase: LOC120406045, LOC120406164.

This pathway is Metabolic pathways - Mauremys reevesii (Reeves's turtle).
KEGG pathway mrv01100
